KBase model GCF_000022145.1: Transport, Inner Membrane
Organism: Anaeromyxobacter dehalogenans 2CP-1
33 reactions and 45 genes.
The model file names no subsystems; reactions are grouped by the subsystem or pathway that their identifiers have in BiGG, VMH, KEGG or MetaCyc, so a group may be only a fragment of its pathway.

- H2O [cytosol] + ATP [cytosol] + Cbl [extracellular space] => ADP [cytosol] + Phosphate [cytosol] + H+ [cytosol] + Cbl [cytosol]. Cob(1)alamin transport via ABC system (EC 3.6.3.33), encoded by A2CP1_RS01790 and A2CP1_RS18215 and A2CP1_RS18210 and A2CP1_RS18200.
- Phosphoenolpyruvate [cytosol] + GLUM [extracellular space] <=> Pyruvate [cytosol] + D-Glucosamine phosphate [cytosol]. D-glucosamine transport via PEP:Pyr PTS, encoded by A2CP1_RS00860.
- Phosphoenolpyruvate [cytosol] + D-Fructose [extracellular space] <=> Pyruvate [cytosol] + D-fructose-1-phosphate [cytosol]. D-fructose transport via PEP:Pyr PTS, encoded by A2CP1_RS21735 and A2CP1_RS00860 and A2CP1_RS01065.
- Phosphoenolpyruvate [cytosol] + D-Mannitol [extracellular space] <=> Pyruvate [cytosol] + D-mannitol-1-phosphate [cytosol]. mannitol transport via PEP:Pyr PTS, encoded by A2CP1_RS00860.
- Phosphoenolpyruvate [cytosol] + Maltose [extracellular space] <=> Pyruvate [cytosol] + maltose-6-phosphate [cytosol]. maltose transport via PEP:Pyr PTS, encoded by A2CP1_RS21570 or A2CP1_RS00860.
- Phosphoenolpyruvate [cytosol] + Sucrose [extracellular space] <=> Pyruvate [cytosol] + 6-Phosphosucrose [cytosol]. sucrose transport via PEP:Pyr PTS, encoded by A2CP1_RS00860.
- Phosphoenolpyruvate [cytosol] + Dulcose [extracellular space] <=> Pyruvate [cytosol] + Galactitol 1-phosphate [cytosol]. Galactitol transport via PEP:Pyr PTS, encoded by A2CP1_RS00860.
- Phosphoenolpyruvate [cytosol] + N-Acetyl-D-glucosamine [extracellular space] <=> Pyruvate [cytosol] + N-Acetyl-D-glucosamine 6-phosphate [cytosol]. N-Acetyl-D-glucosamine transport via PEP:Pyr PTS, encoded by A2CP1_RS00860.
- Phosphoenolpyruvate [cytosol] + Ursin [extracellular space] <=> Pyruvate [cytosol] + Arbutin-6P [cytosol]. arbutin transport via PEP:Pyr PTS, encoded by A2CP1_RS00860.
- Phosphoenolpyruvate [cytosol] + Sorbitol [extracellular space] <=> Pyruvate [cytosol] + Sorbitol 6-phosphate [cytosol]. D-sorbitol transport via PEP:Pyr PTS, encoded by A2CP1_RS00860.
- Phosphoenolpyruvate [cytosol] + D-Mannose [extracellular space] <=> Pyruvate [cytosol] + D-mannose-6-phosphate [cytosol]. D-mannose transport via PEP:Pyr PTS, encoded by A2CP1_RS00850 or (A2CP1_RS00845 and A2CP1_RS00860 and A2CP1_RS00840 and A2CP1_RS00835).
- D-Glucose [extracellular space] + Phosphoenolpyruvate [cytosol] <=> Pyruvate [cytosol] + D-glucose-6-phosphate [cytosol]. D-glucose transport via PEP:Pyr PTS, encoded by A2CP1_RS00860.
- Phosphoenolpyruvate [cytosol] + TRHL [extracellular space] <=> Pyruvate [cytosol] + Trehalose 6-phosphate [cytosol]. trehalose transport via PEP:Pyr PTS, encoded by A2CP1_RS00860.
- H2O [cytosol] + ATP [cytosol] + Glycerol-3-phosphate [extracellular space] => ADP [cytosol] + Phosphate [cytosol] + H+ [cytosol] + Glycerol-3-phosphate [cytosol]. ATP phosphohydrolase (glycerol-3-phosphate-importing) (EC 3.6.3.20, 7.6.2.j), encoded by A2CP1_RS16685 or A2CP1_RS01145.
- L-Glutamate [extracellular space] + Na+ [extracellular space] <=> L-Glutamate [cytosol] + Na+ [cytosol]. Na+/glutamate symport, encoded by A2CP1_RS15335.
- H2O [cytosol] + ATP [cytosol] + L-Leucine [extracellular space] => ADP [cytosol] + Phosphate [cytosol] + H+ [cytosol] + L-Leucine [cytosol]. nonpolar-amino-acid-transporting ATPase (EC 3.6.3.22), encoded by (A2CP1_RS08870 and A2CP1_RS09135 and A2CP1_RS07685 and A2CP1_RS22200) or (A2CP1_RS22520 and A2CP1_RS08885 and A2CP1_RS22220) or (A2CP1_RS09120 and A2CP1_RS22210) or (A2CP1_RS07690 and A2CP1_RS08875 and A2CP1_RS22205 and A2CP1_RS07695) or (A2CP1_RS22215 and A2CP1_RS07700 and A2CP1_RS09125 and A2CP1_RS08880) or A2CP1_RS07705.
- Succinate [extracellular space] + 2 H+ [extracellular space] <=> Succinate [cytosol] + 2 H+ [cytosol]. succinate transport via proton symport (2 H), encoded by A2CP1_RS09320.
- H2O [cytosol] + ATP [cytosol] + Taurine [extracellular space] => ADP [cytosol] + Phosphate [cytosol] + H+ [cytosol] + Taurine [cytosol]. ATP phosphohydrolase (taurine-importing) (EC 3.6.3.36, 3.A.1.17.-), encoded by A2CP1_RS08725.
- H+ [extracellular space] + Phenylpropanoate [extracellular space] <=> H+ [cytosol] + Phenylpropanoate [cytosol]. 3-phenylpropionate transport via proton symport, reversible, encoded by A2CP1_RS19320.
- H2O [cytosol] + ATP [cytosol] + L-Arabinose [extracellular space] => ADP [cytosol] + Phosphate [cytosol] + H+ [cytosol] + L-Arabinose [cytosol]. L-arabinose transport via ABC system, encoded by A2CP1_RS21595.
- H2O [cytosol] + ATP [cytosol] + Amylotriose [extracellular space] => ADP [cytosol] + Phosphate [cytosol] + H+ [cytosol] + Amylotriose [cytosol]. ATP phosphohydrolase (disaccharide-importing) (EC 3.6.3.18), encoded by A2CP1_RS21570 or (A2CP1_RS21595 and A2CP1_RS16690 and A2CP1_RS16695 and A2CP1_RS21590 and A2CP1_RS21580 and A2CP1_RS21585).
- 2 H+ [extracellular space] + Fumarate [extracellular space] <=> 2 H+ [cytosol] + Fumarate [cytosol]. Fumarate transport via proton symport (2 H), encoded by A2CP1_RS09320.
- H2O [cytosol] + ATP [cytosol] + Maltose [extracellular space] => ADP [cytosol] + Phosphate [cytosol] + H+ [cytosol] + Maltose [cytosol]. Maltose-ABC transport (EC 3.6.3.18, 3.6.3.19, 3.A.1.1.-), encoded by A2CP1_RS21570 or A2CP1_RS21595 or A2CP1_RS21595 or (A2CP1_RS16690 and A2CP1_RS16695 and A2CP1_RS21590 and A2CP1_RS21580 and A2CP1_RS21585).
- H2O [cytosol] + ATP [cytosol] + BET [extracellular space] => ADP [cytosol] + Phosphate [cytosol] + H+ [cytosol] + BET [cytosol]. Glycine betaine transport via ABC system (EC 3.A.1.12.-), encoded by A2CP1_RS16975 or A2CP1_RS16980.
- 2 H+ [extracellular space] + L-Malate [extracellular space] <=> 2 H+ [cytosol] + L-Malate [cytosol]. Malate transport via proton symport (2 H), encoded by A2CP1_RS09320.
- H2O [cytosol] + ATP [cytosol] + L-Proline [extracellular space] => ADP [cytosol] + Phosphate [cytosol] + H+ [cytosol] + L-Proline [cytosol]. nonpolar-amino-acid-transporting ATPase (EC 3.6.3.22), encoded by A2CP1_RS16975 or A2CP1_RS16980.
- H2O [cytosol] + ATP [cytosol] + Maltohexaose [extracellular space] => ADP [cytosol] + Phosphate [cytosol] + H+ [cytosol] + Maltohexaose [cytosol]. maltohexaose transport via ABC system, encoded by A2CP1_RS21570 or (A2CP1_RS21585 and A2CP1_RS16690) or (A2CP1_RS16695 and A2CP1_RS21580) or A2CP1_RS21595 or A2CP1_RS21590.
- H2O [cytosol] + ATP [cytosol] + L-Isoleucine [extracellular space] => ADP [cytosol] + Phosphate [cytosol] + H+ [cytosol] + L-Isoleucine [cytosol]. nonpolar-amino-acid-transporting ATPase (EC 3.6.3.22), encoded by (A2CP1_RS08870 and A2CP1_RS09135 and A2CP1_RS07685 and A2CP1_RS22200) or (A2CP1_RS22520 and A2CP1_RS08885 and A2CP1_RS22220) or (A2CP1_RS09120 and A2CP1_RS22210) or (A2CP1_RS07690 and A2CP1_RS08875 and A2CP1_RS22205 and A2CP1_RS07695) or (A2CP1_RS22215 and A2CP1_RS07700 and A2CP1_RS09125 and A2CP1_RS08880).
- L-Aspartate [extracellular space] + 2 H+ [extracellular space] <=> L-Aspartate [cytosol] + 2 H+ [cytosol]. Aspartate transport via proton symport (2 H), encoded by A2CP1_RS09320.
- H2O [cytosol] + ATP [cytosol] + L-Valine [extracellular space] => ADP [cytosol] + Phosphate [cytosol] + H+ [cytosol] + L-Valine [cytosol]. nonpolar-amino-acid-transporting ATPase (EC 3.6.3.22), encoded by (A2CP1_RS08870 and A2CP1_RS09135 and A2CP1_RS07685 and A2CP1_RS22200) or (A2CP1_RS22520 and A2CP1_RS08885 and A2CP1_RS22220) or (A2CP1_RS09120 and A2CP1_RS22210) or (A2CP1_RS07690 and A2CP1_RS08875 and A2CP1_RS22205 and A2CP1_RS07695) or (A2CP1_RS22215 and A2CP1_RS07700 and A2CP1_RS09125 and A2CP1_RS08880).
- H2O [cytosol] + ATP [cytosol] + Thiamin [extracellular space] => ADP [cytosol] + Phosphate [cytosol] + H+ [cytosol] + Thiamin [cytosol]. thiamine transport via ABC system (EC 7.6.2.p), encoded by A2CP1_RS06965.
- H2O [cytosol] + ATP [cytosol] + D-Glucose [extracellular space] => ADP [cytosol] + Phosphate [cytosol] + D-Glucose [cytosol] + H+ [cytosol]. D-Glucose-ABC transport (EC 7.5.2.-), encoded by A2CP1_RS21595.
- Mn2+ [extracellular space] + H+ [extracellular space] => Mn2+ [cytosol] + H+ [cytosol]. manganese transport in via proton symport (EC 2.A.55.-.-), no gene assigned.